Ribosome - Rhodococcus sp. AH-ZY2
KEGG pathway rhoy03010
Organism: Rhodococcus sp. AH-ZY2 (Prokaryotes > Bacteria > Actinomycetota > Rhodococcus)
Genes are placed on KEGG's reference pathway by orthology. The organism may not use every step.
Class: Genetic Information Processing > Translation

## Genes
  QNA09_00840: 16S ribosomal RNA [K01977]
  QNA09_07750: 16S ribosomal RNA [K01977]
  QNA09_11870: 16S ribosomal RNA [K01977]
  QNA09_25800: 16S ribosomal RNA [K01977]
  QNA09_00845: 23S ribosomal RNA [K01980]
  QNA09_07755: 23S ribosomal RNA [K01980]
  QNA09_11865: 23S ribosomal RNA [K01980]
  QNA09_25805: 23S ribosomal RNA [K01980]
  rrf (QNA09_00850): (GenBank) 5S ribosomal RNA [K01985]
  rrf (QNA09_07760): (GenBank) 5S ribosomal RNA [K01985]
  rrf (QNA09_07775): (GenBank) 5S ribosomal RNA [K01985]
  rrf (QNA09_11860): (GenBank) 5S ribosomal RNA [K01985]
  rrf (QNA09_25810): (GenBank) 5S ribosomal RNA [K01985]
  rpsA (QNA09_12285): (GenBank) 30S ribosomal protein S1 [K02945]
  rpsB (QNA09_09015): (GenBank) 30S ribosomal protein S2 [K02967]
  rpsC (QNA09_15800): (GenBank) 30S ribosomal protein S3 [K02982]
  rpsD (QNA09_15690): (GenBank) 30S ribosomal protein S4 [K02986]
  rpsE (QNA09_15745): (GenBank) 30S ribosomal protein S5 [K02988]
  rpsF (QNA09_22940): (GenBank) 30S ribosomal protein S6 [K02990]
  rpsG (QNA09_16365): (GenBank) 30S ribosomal protein S7 [K02992]
  rpsH (QNA09_15760): (GenBank) 30S ribosomal protein S8 [K02994]
  rpsI (QNA09_15600): (GenBank) 30S ribosomal protein S9 [K02996]
  rpsJ (QNA09_15835): (GenBank) 30S ribosomal protein S10 [K02946]
  rpsK (QNA09_15695): (GenBank) 30S ribosomal protein S11 [K02948]
  rpsL (QNA09_16370): (GenBank) 30S ribosomal protein S12 [K02950]
  rpsM (QNA09_15700): (GenBank) 30S ribosomal protein S13 [K02952]
  rpsN (QNA09_04605): (GenBank) 30S ribosomal protein S14 [K02954]
  QNA09_15765: type Z 30S ribosomal protein S14 [K02954]
  rpsO (QNA09_09270): (GenBank) 30S ribosomal protein S15 [K02956]
  rpsP (QNA09_08910): (GenBank) 30S ribosomal protein S16 [K02959]
  rpsQ (QNA09_15785): (GenBank) 30S ribosomal protein S17 [K02961]
  rpsR (QNA09_04600): (GenBank) 30S ribosomal protein S18 [K02963]
  rpsR (QNA09_22930): (GenBank) 30S ribosomal protein S18 [K02963]
  rpsS (QNA09_15810): (GenBank) 30S ribosomal protein S19 [K02965]
  rpsT (QNA09_13835): (GenBank) 30S ribosomal protein S20 [K02968]
  rplA (QNA09_16580): (GenBank) 50S ribosomal protein L1 [K02863]
  rplB (QNA09_15815): (GenBank) 50S ribosomal protein L2 [K02886]
  rplC (QNA09_15830): (GenBank) 50S ribosomal protein L3 [K02906]
  rplD (QNA09_15825): (GenBank) 50S ribosomal protein L4 [K02926]
  rplE (QNA09_15770): (GenBank) 50S ribosomal protein L5 [K02931]
  rplF (QNA09_15755): (GenBank) 50S ribosomal protein L6 [K02933]
  rplI (QNA09_22925): (GenBank) 50S ribosomal protein L9 [K02939]
  rplJ (QNA09_16575): (GenBank) 50S ribosomal protein L10 [K02864]
  rplK (QNA09_16585): (GenBank) 50S ribosomal protein L11 [K02867]
  rplL (QNA09_16570): (GenBank) 50S ribosomal protein L7/L12 [K02935]
  rplM (QNA09_15605): (GenBank) 50S ribosomal protein L13 [K02871]
  rplN (QNA09_15780): (GenBank) 50S ribosomal protein L14 [K02874]
  rplO (QNA09_15735): (GenBank) 50S ribosomal protein L15 [K02876]
  rplP (QNA09_15795): (GenBank) 50S ribosomal protein L16 [K02878]
  rplQ (QNA09_15680): (GenBank) 50S ribosomal protein L17 [K02879]
  rplR (QNA09_15750): (GenBank) 50S ribosomal protein L18 [K02881]
  rplS (QNA09_08950): (GenBank) 50S ribosomal protein L19 [K02884]
  rplT (QNA09_11955): (GenBank) 50S ribosomal protein L20 [K02887]
  rplU (QNA09_08640): (GenBank) 50S ribosomal protein L21 [K02888]
  rplV (QNA09_15805): (GenBank) 50S ribosomal protein L22 [K02890]
  rplW (QNA09_15820): (GenBank) 50S ribosomal protein L23 [K02892]
  rplX (QNA09_15775): (GenBank) 50S ribosomal protein L24 [K02895]
  QNA09_04940: 50S ribosomal protein L25/general stress protein Ctc [K02897]
  rpmA (QNA09_08645): (GenBank) 50S ribosomal protein L27 [K02899]
  rpmB (QNA09_04615): (GenBank) 50S ribosomal protein L28 [K02902]
  rpmB (QNA09_08720): (GenBank) 50S ribosomal protein L28 [K02902]
  rpmC (QNA09_15790): (GenBank) 50S ribosomal protein L29 [K02904]
  rpmD (QNA09_15740): (GenBank) 50S ribosomal protein L30 [K02907]
  QNA09_04625: type B 50S ribosomal protein L31 [K02909]
  rpmE (QNA09_07660): (GenBank) 50S ribosomal protein L31 [K02909]
  rpmF (QNA09_04630): (GenBank) 50S ribosomal protein L32 [K02911]
  rpmF (QNA09_08760): (GenBank) 50S ribosomal protein L32 [K02911]
  rpmG (QNA09_04610): (GenBank) 50S ribosomal protein L33 [K02913]
  rpmG (QNA09_16615): (GenBank) 50S ribosomal protein L33 [K02913]
  rpmH (QNA09_23620): (GenBank) 50S ribosomal protein L34 [K02914]
  rpmI (QNA09_11960): (GenBank) 50S ribosomal protein L35 [K02916]
  rpmJ (QNA09_15705): (GenBank) 50S ribosomal protein L36 [K02919]
